Microbial metabolism in diverse environments - Serratia proteamaculans (part 2 of 2)
KEGG pathway spe01120
Organism: Serratia proteamaculans (Prokaryotes > Bacteria > Enterobacteria > Serratia)
Derived from the reference map by orthology, which does not show that the pathway is active here.

Further reactions
- L-Glutamyl-tRNA(Glu) <=> (S)-4-Amino-5-oxopentanoate. L-Glutamyl-tRNA(Glu) + NADPH + H+ <=> (S)-4-Amino-5-oxopentanoate + tRNA(Glu) + NADP+ (R04109, EC 1.2.1.70). Catalysed by glutamyl-tRNA reductase: Spro_1989.
- (S)-4-Amino-5-oxopentanoate <=> 5-Aminolevulinate. 5-Aminolevulinate <=> (S)-4-Amino-5-oxopentanoate (R02272, EC 5.4.3.8). Catalysed by glutamate-1-semialdehyde 2,1-aminomutase: Spro_0781.
- 5-Aminolevulinate <=> Porphobilinogen. 2 5-Aminolevulinate <=> Porphobilinogen + 2 H2O (R00036, EC 4.2.1.24). Catalysed by porphobilinogen synthase: Spro_0255.
- Porphobilinogen <=> Hydroxymethylbilane. 4 Porphobilinogen + H2O <=> Hydroxymethylbilane + 4 Ammonia (R00084, EC 2.5.1.61). Catalysed by hydroxymethylbilane synthase: Spro_0178.
- Hydroxymethylbilane <=> Uroporphyrinogen III. Hydroxymethylbilane <=> Uroporphyrinogen III + H2O (R03165, EC 4.2.1.75). Catalysed by uroporphyrinogen-III synthase: Spro_0177.
- Uroporphyrinogen III <=> Precorrin 2. 2 S-Adenosyl-L-methionine + Uroporphyrinogen III <=> 2 S-Adenosyl-L-homocysteine + Precorrin 2 (R03194, EC 2.1.1.107). Catalysed by uroporphyrin-III C-methyltransferase / precorrin-2 dehydrogenase / sirohydrochlorin ferrochelatase: Spro_0817, Spro_4598; uroporphyrin-III C-methyltransferase: Spro_2904; uroporphyrin-III C-methyltransferase: Spro_0176.
- Precorrin 2 <=> Sirohydrochlorin. Precorrin 2 + NAD+ <=> Sirohydrochlorin + NADH + H+ (R03947, EC 1.3.1.76). Catalysed by uroporphyrin-III C-methyltransferase / precorrin-2 dehydrogenase / sirohydrochlorin ferrochelatase: Spro_0817, Spro_4598.
- Isocitrate <=> Glyoxylate. Isocitrate <=> Succinate + Glyoxylate (R00479, EC 4.1.3.1). Catalysed by isocitrate/methylisocitrate lyase: Spro_4502.
- 3-Phospho-D-glycerate <=> 3-Phosphonooxypyruvate. 3-Phospho-D-glycerate + NAD+ <=> 3-Phosphonooxypyruvate + NADH + H+ (R01513, EC 1.1.1.95). Catalysed by D-3-phosphoglycerate dehydrogenase / 2-oxoglutarate reductase: Spro_3923.
- Glycerone phosphate <=> Methylglyoxal. Glycerone phosphate <=> Methylglyoxal + Orthophosphate (R01016, EC 4.2.3.3). Catalysed by methylglyoxal synthase: Spro_1760.
- D-Ribose 5-phosphate <=> 5-Phospho-alpha-D-ribose 1-diphosphate. ATP + D-Ribose 5-phosphate <=> AMP + 5-Phospho-alpha-D-ribose 1-diphosphate (R01049, EC 2.7.6.1). Catalysed by ribose-phosphate pyrophosphokinase: Spro_1986.
- L-Lysine <=> N6-Hydroxy-L-lysine. L-Lysine + Oxygen + NADPH + H+ <=> N6-Hydroxy-L-lysine + NADP+ + H2O (R00448, EC 1.14.13.59). Catalysed by lysine N6-hydroxylase: Spro_0025, Spro_0919, Spro_2520.
- N6-Hydroxy-L-lysine <=> N6-Acetyl-N6-hydroxy-L-lysine. Acetyl-CoA + N6-Hydroxy-L-lysine <=> CoA + N6-Acetyl-N6-hydroxy-L-lysine (R03168, EC 2.3.1.102). Catalysed by acetyl CoA:N6-hydroxylysine acetyl transferase: Spro_0921.
- N6-Acetyl-N6-hydroxy-L-lysine <=> N2-Citryl-N6-acetyl-N6-hydroxy-L-lysine. Citrate + N6-Acetyl-N6-hydroxy-L-lysine + ATP <=> N2-Citryl-N6-acetyl-N6-hydroxy-L-lysine + AMP + Diphosphate (R10090, EC 6.3.2.38). Catalysed by N2-citryl-N6-acetyl-N6-hydroxylysine synthase: Spro_0922.
- N2-Citryl-N6-acetyl-N6-hydroxy-L-lysine <=> Aerobactin. N2-Citryl-N6-acetyl-N6-hydroxy-L-lysine + N6-Acetyl-N6-hydroxy-L-lysine + ATP <=> Aerobactin + AMP + Diphosphate (R10091, EC 6.3.2.39). Catalysed by aerobactin synthase: Spro_0920.
- L-Serine <=> O-Acetyl-L-serine. L-Serine + Acetyl-CoA <=> O-Acetyl-L-serine + CoA (R00586, EC 2.3.1.30). Catalysed by serine O-acetyltransferase: Spro_2495, Spro_4814.
- Hydrogen sulfide + O-Acetyl-L-serine <=> Acetate + L-Cysteine. O-Acetyl-L-serine + Hydrogen sulfide <=> L-Cysteine + Acetate (R00897, EC 2.5.1.47). Catalysed by cysteine synthase: Spro_1105, Spro_3447.
- L-Serine <=> 5,10-Methylenetetrahydromethanopterin. L-Serine + 5,6,7,8-Tetrahydromethanopterin <=> 5,10-Methylenetetrahydromethanopterin + Glycine + H2O (R09099, EC 2.1.2.1). Catalysed by glycine hydroxymethyltransferase: Spro_3638.
- 2-Phospho-D-glycerate <=> 3-Phospho-D-glycerate (R01518, EC 5.4.2.11, 5.4.2.12). Catalysed by 2,3-bisphosphoglycerate-dependent phosphoglycerate mutase: Spro_1288; 2,3-bisphosphoglycerate-independent phosphoglycerate mutase: Spro_4819; 2,3-bisphosphoglycerate-dependent phosphoglycerate mutase: Spro_0678.
- alpha-D-Glucose 6-phosphate <=> beta-D-Fructose 6-phosphate (R02740, EC 5.3.1.9). Catalysed by glucose-6-phosphate isomerase: Spro_4477; glucose-6-phosphate isomerase, archaeal: Spro_4276, Spro_4277.
- 2,5-Dihydroxybenzoate <=> Maleylpyruvate. 2,5-Dihydroxybenzoate + Oxygen <=> Maleylpyruvate (R02656, EC 1.13.11.4). Catalysed by gentisate 1,2-dioxygenase: Spro_4624.
- 4-Hydroxybenzoate <=> Phenol. 4-Hydroxybenzoate <=> Phenol + CO2 (R01238, EC 4.1.1.61). Catalysed by flavin prenyltransferase: Spro_3327.
- 3,4-Dihydroxybenzoate <=> 3-Carboxy-cis,cis-muconate. 3,4-Dihydroxybenzoate + Oxygen <=> 3-Carboxy-cis,cis-muconate (R01631, EC 1.13.11.3). Catalysed by protocatechuate 3,4-dioxygenase, alpha subunit: Spro_2502; protocatechuate 3,4-dioxygenase, beta subunit: Spro_2501.
- Formate <=> CO2. Formate + NAD+ <=> H+ + CO2 + NADH (R00519, EC 1.17.1.9). Catalysed by formate dehydrogenase major subunit: Spro_0083, Spro_0084; formate dehydrogenase iron-sulfur subunit: Spro_0085; formate dehydrogenase subunit gamma: Spro_0086.
- 4-Hydroxybenzoate <=> 3,4-Dihydroxybenzoate. 4-Hydroxybenzoate + Oxygen + NADPH + H+ <=> 3,4-Dihydroxybenzoate + NADP+ + H2O (R01298, EC 1.14.13.2). Catalysed by p-hydroxybenzoate 3-monooxygenase: Spro_2506.
- S-(Hydroxymethyl)glutathione <=> S-Formylglutathione. S-(Hydroxymethyl)glutathione + NAD+ <=> S-Formylglutathione + NADH + H+ (R06983, EC 1.1.1.284). Catalysed by S-(hydroxymethyl)glutathione dehydrogenase / alcohol dehydrogenase: Spro_1557.
- S-Formylglutathione <=> Formate. S-Formylglutathione + H2O <=> Formate + Glutathione (R00527, EC 3.1.2.12). Catalysed by S-formylglutathione hydrolase: Spro_1556.
- Formaldehyde <=> 5,10-Methylenetetrahydromethanopterin. 5,6,7,8-Tetrahydromethanopterin + Formaldehyde <=> 5,10-Methylenetetrahydromethanopterin + H2O (R08058, EC 4.2.1.147). Catalysed by 5,6,7,8-tetrahydromethanopterin hydro-lyase: Spro_2468.
- D-Gluconic acid <=> 6-Phospho-D-gluconate. ATP + D-Gluconic acid <=> ADP + 6-Phospho-D-gluconate (R01737, EC 2.7.1.12). Catalysed by gluconokinase: Spro_4497, Spro_4650.
- D-Gluconic acid <=> 2-Keto-D-gluconic acid. D-Gluconic acid + NADP+ <=> 2-Keto-D-gluconic acid + NADPH + H+ (R01739, EC 1.1.1.215). Catalysed by glyoxylate/hydroxypyruvate/2-ketogluconate reductase: Spro_0057.
- D-Gluconic acid <=> 2-Keto-D-gluconic acid. D-Gluconic acid + FAD <=> 2-Keto-D-gluconic acid + FADH2 (R01741, EC 1.1.99.3). Catalysed by gluconate 2-dehydrogenase alpha chain: Spro_2015, Spro_2137; gluconate 2-dehydrogenase gamma chain: Spro_2016, Spro_2136.
- 2-Dehydro-3-deoxy-D-gluconate <=> (4S)-4,6-Dihydroxy-2,5-dioxohexanoate. 2-Dehydro-3-deoxy-D-gluconate + NAD+ <=> (4S)-4,6-Dihydroxy-2,5-dioxohexanoate + NADH + H+ (R01542, EC 1.1.1.127). Catalysed by 2-dehydro-3-deoxy-D-gluconate 5-dehydrogenase: Spro_4707.
- L-Aspartate 4-semialdehyde <=> (2S,4S)-4-Hydroxy-2,3,4,5-tetrahydrodipicolinate. L-Aspartate 4-semialdehyde + Pyruvate <=> (2S,4S)-4-Hydroxy-2,3,4,5-tetrahydrodipicolinate + H2O (R10147, EC 4.3.3.7). Catalysed by 4-hydroxy-tetrahydrodipicolinate synthase: Spro_2222, Spro_3509.
- L-2,4-Diaminobutanoate <=> 1,3-Diaminopropane. L-2,4-Diaminobutanoate <=> 1,3-Diaminopropane + CO2 (R07650, EC 4.1.1.86). Catalysed by L-2,4-diaminobutyrate decarboxylase: Spro_2418.
- 2-Oxohept-3-enedioate <=> 2,4-Dihydroxyhept-2-enedioate. 2-Oxohept-3-enedioate + H2O <=> 2,4-Dihydroxyhept-2-enedioate (R04132, EC 4.2.1.-). Catalysed by 2-oxo-hept-3-ene-1,7-dioate hydratase: Spro_0630.
- 3-Hydroxypimeloyl-CoA <=> 3-Oxopimeloyl-CoA. 3-Hydroxypimeloyl-CoA + NAD+ <=> 3-Oxopimeloyl-CoA + NADH + H+ (R05305, EC 1.1.1.35). Catalysed by 3-hydroxyacyl-CoA dehydrogenase / enoyl-CoA hydratase / 3-hydroxybutyryl-CoA epimerase: Spro_3378; 3-hydroxyacyl-CoA dehydrogenase / enoyl-CoA hydratase / 3-hydroxybutyryl-CoA epimerase / enoyl-CoA isomerase: Spro_0261.
- 3-Oxopimeloyl-CoA <=> Glutaryl-CoA. 3-Oxopimeloyl-CoA + CoA <=> Glutaryl-CoA + Acetyl-CoA (R05586, EC 2.3.1.16). Catalysed by acetyl-CoA acyltransferase: Spro_4857, Spro_0260, Spro_3379.
- Xanthine <=> Urate. Xanthine + NAD+ + H2O <=> Urate + NADH + H+ (R02103, EC 1.17.1.4). Catalysed by xanthine dehydrogenase small subunit: Spro_2300; xanthine dehydrogenase large subunit: Spro_2301.
- 5-Hydroxyisourate <=> 5-Hydroxy-2-oxo-4-ureido-2,5-dihydro-1H-imidazole-5-carboxylate. 5-Hydroxyisourate + H2O <=> 5-Hydroxy-2-oxo-4-ureido-2,5-dihydro-1H-imidazole-5-carboxylate (R06601, EC 3.5.2.17). Catalysed by 5-hydroxyisourate hydrolase: Spro_0939.
- 5-Hydroxy-2-oxo-4-ureido-2,5-dihydro-1H-imidazole-5-carboxylate <=> (S)-Allantoin. 5-Hydroxy-2-oxo-4-ureido-2,5-dihydro-1H-imidazole-5-carboxylate <=> (S)-Allantoin + CO2 (R06604, EC 4.1.1.97). Catalysed by 2-oxo-4-hydroxy-4-carboxy-5-ureidoimidazoline decarboxylase: Spro_0938.
- (S)-Allantoin <=> Allantoate. (S)-Allantoin + H2O <=> Allantoate (R02425, EC 3.5.2.5). Catalysed by allantoinase: Spro_0916.
- Ammonia <=> L-Glutamine. ATP + L-Glutamate + Ammonia <=> ADP + Orthophosphate + L-Glutamine (R00253, EC 6.3.1.2). Catalysed by glutamine synthetase: Spro_4881.
- Allantoate <=> (S)-Ureidoglycine. Allantoate + H2O <=> (S)-Ureidoglycine + Ammonia + CO2 (R02423, EC 3.5.3.9). Catalysed by allantoate deiminase: Spro_0937.
- (S)-Allantoin <=> (R)(-)-Allantoin (R03925, EC 5.1.99.3). Catalysed by allantoin racemase: Spro_0915.
- Urate <=> 5-Hydroxyisourate. Urate + NADH + H+ + Oxygen <=> 5-Hydroxyisourate + NAD+ + H2O (R09514, EC 1.14.13.113). Catalysed by FAD-dependent urate hydroxylase: Spro_2318.
- Dimethyl sulfide <=> Dimethyl sulfoxide. Dimethyl sulfide + Menaquinone + H2O <=> Dimethyl sulfoxide + Menaquinol (R09501, EC 1.8.5.3). Catalysed by anaerobic dimethyl sulfoxide reductase subunit B: Spro_1688; anaerobic dimethyl sulfoxide reductase subunit C: Spro_1689.
- Acrylic acid <=> Acrylamide. Acrylic acid + Ammonia <=> Acrylamide + H2O (R05551, EC 3.5.1.4). Catalysed by amidase: Spro_4710.
- 3'-Phosphoadenylyl sulfate <=> Adenylyl sulfate. 3'-Phosphoadenylyl sulfate + H2O <=> Adenylyl sulfate + Orthophosphate (R00508, EC 3.1.3.7). Catalysed by 3'(2'), 5'-bisphosphate nucleotidase: Spro_0454.
- O-Succinyl-L-homoserine + Hydrogen sulfide <=> L-Homocysteine + Succinate (R01288, EC 2.5.1.48). Catalysed by cystathionine gamma-synthase: Spro_4786.
- Hydrogen sulfide <=> Polysulfide. n Hydrogen sulfide + n Quinone <=> Polysulfide + n Hydroquinone (R10152, EC 1.8.5.4). Catalysed by sulfide:quinone oxidoreductase: Spro_0796.
- 3-Oxoadipate <=> 3-Oxoadipyl-CoA. Succinyl-CoA + 3-Oxoadipate <=> Succinate + 3-Oxoadipyl-CoA (R02990, EC 2.8.3.6). Catalysed by 3-oxoadipate CoA-transferase, alpha subunit: Spro_3037; 3-oxoadipate CoA-transferase, beta subunit: Spro_3038.
- Thiosulfate <=> Sulfite. Thiosulfate + Cyanide ion <=> Sulfite + Thiocyanate (R01931, EC 2.8.1.1). Catalysed by thiosulfate/3-mercaptopyruvate sulfurtransferase: Spro_1432; thiosulfate sulfurtransferase: Spro_4638.
- Thiosulfate <=> Tetrathionate. Tetrathionate + 2 e- <=> 2 Thiosulfate (R10150). Catalysed by tetrathionate reductase subunit A: Spro_1069; tetrathionate reductase subunit B: Spro_1067; tetrathionate reductase subunit C: Spro_1068.
- Parapyruvate <=> Pyruvate. Parapyruvate <=> 2 Pyruvate (R00008, EC 4.1.3.17). Catalysed by 4-hydroxy-4-methyl-2-oxoglutarate aldolase: Spro_2091.
- Carbamoyl phosphate <=> Ammonia + CO2. ATP + Ammonia + HCO3- <=> ADP + Carbamoyl phosphate + H2O (R00150, EC 2.7.2.2). Catalysed by carbamate kinase: Spro_3187.
- D-Glucose 1-phosphate <=> UDP-glucose. UTP + D-Glucose 1-phosphate <=> Diphosphate + UDP-glucose (R00289, EC 2.7.7.9). Catalysed by UTP--glucose-1-phosphate uridylyltransferase: Spro_1581, Spro_1582, Spro_2709.
- UDP-glucose <=> UDP-glucuronate. UDP-glucose + H2O + 2 NAD+ <=> UDP-glucuronate + 2 NADH + 2 H+ (R00286, EC 1.1.1.22). Catalysed by UDPglucose 6-dehydrogenase: Spro_2708.
- 4-Carboxy-4-hydroxy-2-oxoadipate <=> Pyruvate + Oxaloacetate. 4-Carboxy-4-hydroxy-2-oxoadipate <=> Oxaloacetate + Pyruvate (R00350, EC 4.1.3.17). Catalysed by 4-hydroxy-4-methyl-2-oxoglutarate aldolase: Spro_2091.
- O-Phospho-L-serine <=> L-Serine. O-Phospho-L-serine + H2O <=> L-Serine + Orthophosphate (R00582, EC 3.1.3.3). Catalysed by phosphoserine phosphatase: Spro_0666.
- (R)-Lactate <=> Pyruvate. (R)-Lactate + NAD+ <=> Pyruvate + NADH + H+ (R00704, EC 1.1.1.28). Catalysed by D-lactate dehydrogenase (quinone): Spro_1364; D-lactate dehydrogenase: Spro_2600.
- Ethanol <=> Acetaldehyde. Ethanol + NADP+ <=> Acetaldehyde + NADPH + H+ (R00746, EC 1.1.1.2). Catalysed by alcohol dehydrogenase (NADP+): Spro_4441.
- Ethanol <=> Acetaldehyde. Ethanol + NAD+ <=> Acetaldehyde + NADH + H+ (R00754, EC 1.1.1.1). Catalysed by S-(hydroxymethyl)glutathione dehydrogenase / alcohol dehydrogenase: Spro_1557; acetaldehyde dehydrogenase / alcohol dehydrogenase: Spro_2704; alcohol dehydrogenase, propanol-preferring: Spro_2403; alcohol dehydrogenase: Spro_3658.
- D-Fructose 1-phosphate <=> Glycerone phosphate. D-Fructose 1-phosphate <=> Glycerone phosphate + D-Glyceraldehyde (R02568, EC 4.1.2.13). Catalysed by fructose-bisphosphate aldolase, class II: Spro_1033, Spro_2255, Spro_3944; fructose-bisphosphate aldolase, class I: Spro_3568.
- D-Glucose 1-phosphate <=> alpha-D-Glucose. D-Glucose 1-phosphate + H2O <=> alpha-D-Glucose + Orthophosphate (R00947, EC 3.1.3.10). Catalysed by glucose-1-phosphatase: Spro_3164; glucose-1-phosphatase: Spro_4879.
- alpha-D-Glucose <=> beta-D-Glucose (R01602, EC 5.1.3.3). Catalysed by aldose 1-epimerase: Spro_1290, Spro_4225.
- D-Glucono-1,5-lactone <=> D-Gluconic acid. D-Glucono-1,5-lactone + H2O <=> D-Gluconic acid (R01519, EC 3.1.1.17). Catalysed by gluconolactonase: Spro_3932.
- beta-D-Glucose <=> beta-D-Glucose 6-phosphate. ATP + beta-D-Glucose <=> ADP + beta-D-Glucose 6-phosphate (R01600, EC 2.7.1.2). Catalysed by glucokinase: Spro_3407.
- alpha-D-Glucose <=> alpha-D-Glucose 6-phosphate. ATP + alpha-D-Glucose <=> ADP + alpha-D-Glucose 6-phosphate (R01786, EC 2.7.1.2). Catalysed by glucokinase: Spro_3407.
- D-Glucose 1-phosphate <=> alpha-D-Glucose 6-phosphate (R00959, EC 5.4.2.2). Catalysed by phosphoglucomutase: Spro_1241.
- Butanal <=> Butanoyl-CoA. Butanal + CoA + NAD+ <=> Butanoyl-CoA + NADH + H+ (R01172, EC 1.2.1.10). Catalysed by acetaldehyde dehydrogenase / alcohol dehydrogenase: Spro_2704; acetaldehyde dehydrogenase: Spro_3026.
- Butanoyl-CoA <=> Crotonoyl-CoA. Butanoyl-CoA + NAD+ <=> Crotonoyl-CoA + NADH + H+ (R01171, EC 1.3.1.44). Catalysed by enoyl-[acyl-carrier protein] reductase / trans-2-enoyl-CoA reductase (NAD+): Spro_1949.
- myo-Inositol <=> 2,4,6/3,5-Pentahydroxycyclohexanone. myo-Inositol + NAD+ <=> 2,4,6/3,5-Pentahydroxycyclohexanone + NADH + H+ (R01183, EC 1.1.1.18). Catalysed by myo-inositol 2-dehydrogenase / D-chiro-inositol 1-dehydrogenase: Spro_2393, Spro_4658.
- 2,4,6/3,5-Pentahydroxycyclohexanone <=> 3D-3,5/4-Trihydroxycyclohexane-1,2-dione. 2,4,6/3,5-Pentahydroxycyclohexanone <=> 3D-3,5/4-Trihydroxycyclohexane-1,2-dione + H2O (R02782, EC 4.2.1.44). Catalysed by inosose dehydratase: Spro_2054, Spro_4656.
- 3D-3,5/4-Trihydroxycyclohexane-1,2-dione <=> 5-Deoxy-D-glucuronate. 3D-3,5/4-Trihydroxycyclohexane-1,2-dione + H2O <=> 5-Deoxy-D-glucuronate (R08603, EC 3.7.1.22). Catalysed by 3D-(3,5/4)-trihydroxycyclohexane-1,2-dione acylhydrolase (decyclizing): Spro_4659.
- 5-Deoxy-D-glucuronate <=> 2-Deoxy-5-keto-D-gluconic acid (R08503, EC 5.3.1.30). Catalysed by 5-deoxy-glucuronate isomerase: Spro_4662.
- 2-Deoxy-5-keto-D-gluconic acid <=> 2-Deoxy-5-keto-D-gluconic acid 6-phosphate. 2-Deoxy-5-keto-D-gluconic acid + ATP <=> 2-Deoxy-5-keto-D-gluconic acid 6-phosphate + ADP (R05661, EC 2.7.1.92). Catalysed by 5-dehydro-2-deoxygluconokinase: Spro_4660.
- Benzoyl phosphate <=> Benzoate. Benzoyl phosphate + H2O <=> Benzoate + Orthophosphate (R01421, EC 3.6.1.7). Catalysed by acylphosphatase: Spro_1765.
- D-Glucuronate <=> D-Fructuronate (R01482, EC 5.3.1.12). Catalysed by glucuronate isomerase: Spro_4321.
- Pyridoxamine <=> Pyridoxal. Pyridoxamine + H2O + Oxygen <=> Pyridoxal + Ammonia + Hydrogen peroxide (R01710, EC 1.4.3.5). Catalysed by pyridoxamine 5'-phosphate oxidase: Spro_2218.
- Pyridoxine <=> Pyridoxal. Pyridoxine + Oxygen <=> Pyridoxal + Hydrogen peroxide (R01711, EC 1.4.3.5). Catalysed by pyridoxamine 5'-phosphate oxidase: Spro_2218.
- L-Homoserine <=> O-Phospho-L-homoserine. ATP + L-Homoserine <=> ADP + O-Phospho-L-homoserine (R01771, EC 2.7.1.39). Catalysed by homoserine kinase: Spro_0684.
- O-Phospho-L-homoserine <=> L-Threonine. O-Phospho-L-homoserine + H2O <=> L-Threonine + Orthophosphate (R01466, EC 4.2.3.1). Catalysed by threonine synthase: Spro_0685.
- L-Threonine <=> Glycine. L-Threonine <=> Glycine + Acetaldehyde (R00751, EC 4.1.2.48). Catalysed by threonine aldolase: Spro_1663.
- L-Homoserine <=> L-Aspartate 4-semialdehyde. L-Homoserine + NAD+ <=> L-Aspartate 4-semialdehyde + NADH + H+ (R01773, EC 1.1.1.3). Catalysed by bifunctional aspartokinase / homoserine dehydrogenase 1: Spro_0683; bifunctional aspartokinase / homoserine dehydrogenase 2: Spro_4785.
- L-Homoserine <=> L-Aspartate 4-semialdehyde. L-Homoserine + NADP+ <=> L-Aspartate 4-semialdehyde + NADPH + H+ (R01775, EC 1.1.1.3). Catalysed by bifunctional aspartokinase / homoserine dehydrogenase 1: Spro_0683; bifunctional aspartokinase / homoserine dehydrogenase 2: Spro_4785.
- L-Homoserine <=> O-Succinyl-L-homoserine. Succinyl-CoA + L-Homoserine <=> CoA + O-Succinyl-L-homoserine (R01777, EC 2.3.1.46). Catalysed by homoserine O-succinyltransferase/O-acetyltransferase: Spro_4504.
- 2,4-Diketo-3-deoxy-L-fuconate <=> (S)-Lactate. 2,4-Diketo-3-deoxy-L-fuconate + H2O <=> (S)-Lactate + Pyruvate (R10691, EC 3.7.1.26). Catalysed by 2,4-didehydro-3-deoxy-L-rhamnonate hydrolase: Spro_0639.
- D-Mannonate <=> D-Fructuronate. D-Mannonate + NAD+ <=> D-Fructuronate + NADH + H+ (R02454, EC 1.1.1.57). Catalysed by fructuronate reductase: Spro_3239, Spro_3566.
- Trimethylamine N-oxide <=> Trimethylamine. Trimethylamine + 2 Ferricytochrome c + H2O <=> Trimethylamine N-oxide + 2 Ferrocytochrome c + 2 H+ (R02560, EC 1.7.2.3). Catalysed by trimethylamine-N-oxide reductase (cytochrome c): Spro_4218; trimethylamine-N-oxide reductase (cytochrome c): Spro_3233.
- epsilon-Caprolactone <=> 6-Hydroxyhexanoic acid. epsilon-Caprolactone + H2O <=> 6-Hydroxyhexanoic acid (R03751, EC 3.1.1.17). Catalysed by gluconolactonase: Spro_3932.
- 4-Hydroxyphenylacetate <=> 3,4-Dihydroxyphenylacetate. 4-Hydroxyphenylacetate + Oxygen + NADH + H+ <=> 3,4-Dihydroxyphenylacetate + NAD+ + H2O (R02698, EC 1.14.14.9). Catalysed by 4-hydroxyphenylacetate 3-monooxygenase: Spro_0634; flavin reductase (NADH): Spro_0635.
- N-Succinyl-LL-2,6-diaminoheptanedioate <=> LL-2,6-Diaminoheptanedioate. N-Succinyl-LL-2,6-diaminoheptanedioate + H2O <=> Succinate + LL-2,6-Diaminoheptanedioate (R02734, EC 3.5.1.18). Catalysed by succinyl-diaminopimelate desuccinylase: Spro_3501.
- LL-2,6-Diaminoheptanedioate <=> meso-2,6-Diaminoheptanedioate (R02735, EC 5.1.1.7). Catalysed by diaminopimelate epimerase: Spro_0182.
- meso-2,6-Diaminoheptanedioate <=> L-Lysine. meso-2,6-Diaminoheptanedioate <=> L-Lysine + CO2 (R00451, EC 4.1.1.20). Catalysed by diaminopimelate decarboxylase: Spro_3836.
- Oxamate + Carbamoyl phosphate <=> Oxalureate. Carbamoyl phosphate + Oxamate <=> Orthophosphate + Oxalureate (R02937, EC 2.1.3.5). Catalysed by oxamate carbamoyltransferase: Spro_0928.
- D-Fructose <=> D-Fructose 1-phosphate. Protein N(pi)-phospho-L-histidine + D-Fructose <=> Protein histidine + D-Fructose 1-phosphate (R03232, EC 2.7.1.202). Catalysed by fructose PTS system EIIBC or EIIC component: Spro_3228.
- 2-Carboxy-2,5-dihydro-5-oxofuran-2-acetate <=> 3-Carboxy-cis,cis-muconate (R03307, EC 5.5.1.2). Catalysed by 3-carboxy-cis,cis-muconate cycloisomerase: Spro_2505.
- 2-Carboxy-2,5-dihydro-5-oxofuran-2-acetate <=> 2-Oxo-2,3-dihydrofuran-5-acetate. 2-Carboxy-2,5-dihydro-5-oxofuran-2-acetate <=> 2-Oxo-2,3-dihydrofuran-5-acetate + CO2 (R03470, EC 4.1.1.44). Catalysed by 4-carboxymuconolactone decarboxylase: Spro_1459, Spro_2504.
- 7-Methyl-3-oxo-6-octenoyl-CoA <=> 5-Methylhex-4-enoyl-CoA + Acetyl-CoA. 7-Methyl-3-oxo-6-octenoyl-CoA + CoA <=> 5-Methylhex-4-enoyl-CoA + Acetyl-CoA (R08091, EC 2.3.1.16). Catalysed by acetyl-CoA acyltransferase: Spro_4857, Spro_0260, Spro_3379.
- (2E)-5-Methylhexa-2,4-dienoyl-CoA <=> 3-Hydroxy-5-methylhex-4-enoyl-CoA. (2E)-5-Methylhexa-2,4-dienoyl-CoA + H2O <=> 3-Hydroxy-5-methylhex-4-enoyl-CoA (R08093, EC 4.2.1.17). Catalysed by enoyl-CoA hydratase: Spro_3077; 3-hydroxyacyl-CoA dehydrogenase / enoyl-CoA hydratase / 3-hydroxybutyryl-CoA epimerase: Spro_3378; 3-hydroxyacyl-CoA dehydrogenase / enoyl-CoA hydratase / 3-hydroxybutyryl-CoA epimerase / enoyl-CoA isomerase: Spro_0261.
- 3-Hydroxy-5-methylhex-4-enoyl-CoA <=> 5-Methyl-3-oxo-4-hexenoyl-CoA. 3-Hydroxy-5-methylhex-4-enoyl-CoA + NAD+ <=> 5-Methyl-3-oxo-4-hexenoyl-CoA + NADH + H+ (R08094, EC 1.1.1.35). Catalysed by 3-hydroxyacyl-CoA dehydrogenase / enoyl-CoA hydratase / 3-hydroxybutyryl-CoA epimerase: Spro_3378; 3-hydroxyacyl-CoA dehydrogenase / enoyl-CoA hydratase / 3-hydroxybutyryl-CoA epimerase / enoyl-CoA isomerase: Spro_0261.
- 5-Methyl-3-oxo-4-hexenoyl-CoA <=> 3-Methylcrotonyl-CoA. 5-Methyl-3-oxo-4-hexenoyl-CoA + CoA <=> 3-Methylcrotonyl-CoA + Acetyl-CoA (R08095, EC 2.3.1.16). Catalysed by acetyl-CoA acyltransferase: Spro_4857, Spro_0260, Spro_3379.
- O-Phospho-L-serine <=> 3-Phosphonooxypyruvate. O-Phospho-L-serine + 2-Oxoglutarate <=> 3-Phosphonooxypyruvate + L-Glutamate (R04173, EC 2.6.1.52). Catalysed by phosphoserine aminotransferase: Spro_1706.
- 2,3,4,5-Tetrahydrodipicolinate <=> (2S,4S)-4-Hydroxy-2,3,4,5-tetrahydrodipicolinate. 2,3,4,5-Tetrahydrodipicolinate + NAD+ + H2O <=> (2S,4S)-4-Hydroxy-2,3,4,5-tetrahydrodipicolinate + NADH + H+ (R04198, EC 1.17.1.8). Catalysed by 4-hydroxy-tetrahydrodipicolinate reductase: Spro_0712.
- 2,3,4,5-Tetrahydrodipicolinate <=> (2S,4S)-4-Hydroxy-2,3,4,5-tetrahydrodipicolinate. 2,3,4,5-Tetrahydrodipicolinate + NADP+ + H2O <=> (2S,4S)-4-Hydroxy-2,3,4,5-tetrahydrodipicolinate + NADPH + H+ (R04199, EC 1.17.1.8). Catalysed by 4-hydroxy-tetrahydrodipicolinate reductase: Spro_0712.
- Protoanemonin <=> cis-Acetylacrylate. Protoanemonin + H2O <=> cis-Acetylacrylate (R05510, EC 3.1.1.45). Catalysed by carboxymethylenebutenolidase: Spro_0243.
- 2,3,4,5-Tetrahydrodipicolinate <=> N-Succinyl-2-L-amino-6-oxoheptanedioate. Succinyl-CoA + 2,3,4,5-Tetrahydrodipicolinate + H2O <=> CoA + N-Succinyl-2-L-amino-6-oxoheptanedioate (R04365, EC 2.3.1.117). Catalysed by 2,3,4,5-tetrahydropyridine-2,6-dicarboxylate N-succinyltransferase: Spro_3793.
- N-Succinyl-LL-2,6-diaminoheptanedioate <=> N-Succinyl-2-L-amino-6-oxoheptanedioate. N-Succinyl-LL-2,6-diaminoheptanedioate + 2-Oxoglutarate <=> N-Succinyl-2-L-amino-6-oxoheptanedioate + L-Glutamate (R04475, EC 2.6.1.17). Catalysed by acetylornithine/N-succinyldiaminopimelate aminotransferase: Spro_4582.
- (1E,3E)-4-Hydroxybuta-1,3-diene-1,2,4-tricarboxylate <=> (1E)-4-Oxobut-1-ene-1,2,4-tricarboxylate. (1E)-4-Oxobut-1-ene-1,2,4-tricarboxylate <=> (1E,3E)-4-Hydroxybuta-1,3-diene-1,2,4-tricarboxylate (R07839, EC 5.3.2.8). Catalysed by 4-oxalomesaconate tautomerase: Spro_2090.
- cis-4-Carboxymethylenebut-2-en-4-olide <=> 2-Maleylacetate. cis-4-Carboxymethylenebut-2-en-4-olide + H2O <=> 2-Maleylacetate (R03893, EC 3.1.1.45). Catalysed by carboxymethylenebutenolidase: Spro_0243.
- Chloroacetaldehyde <=> Chloroacetic acid. Chloroacetaldehyde + NAD+ + H2O <=> Chloroacetic acid + NADH + H+ (R05286, EC 1.2.1.3). Catalysed by aldehyde dehydrogenase (NAD+): Spro_3867.
- trans-3-Chloro-2-propene-1-ol <=> trans-3-Chloroallyl aldehyde. trans-3-Chloro-2-propene-1-ol + NAD+ <=> trans-3-Chloroallyl aldehyde + NADH + H+ (R05233, EC 1.1.1.1). Catalysed by S-(hydroxymethyl)glutathione dehydrogenase / alcohol dehydrogenase: Spro_1557; acetaldehyde dehydrogenase / alcohol dehydrogenase: Spro_2704; alcohol dehydrogenase, propanol-preferring: Spro_2403; alcohol dehydrogenase: Spro_3658.
- trans-3-Chloroallyl aldehyde <=> trans-3-Chloroacrylic acid. trans-3-Chloroallyl aldehyde + H2O <=> trans-3-Chloroacrylic acid + 2 H+ (R05237, EC 1.2.1.3). Catalysed by aldehyde dehydrogenase (NAD+): Spro_3867.
- cis-3-Chloro-2-propene-1-ol <=> cis-3-Chloroallyl aldehyde. cis-3-Chloro-2-propene-1-ol + NAD+ <=> cis-3-Chloroallyl aldehyde + NADH + H+ (R05234, EC 1.1.1.1). Catalysed by S-(hydroxymethyl)glutathione dehydrogenase / alcohol dehydrogenase: Spro_1557; acetaldehyde dehydrogenase / alcohol dehydrogenase: Spro_2704; alcohol dehydrogenase, propanol-preferring: Spro_2403; alcohol dehydrogenase: Spro_3658.
- cis-3-Chloroallyl aldehyde <=> cis-3-Chloroacrylic acid. cis-3-Chloroallyl aldehyde + H2O <=> cis-3-Chloroacrylic acid + 2 H+ (R05238, EC 1.2.1.3). Catalysed by aldehyde dehydrogenase (NAD+): Spro_3867.
- Phenylacetaldehyde <=> Phenylacetic acid. Phenylacetaldehyde + NAD+ + H2O <=> Phenylacetic acid + NADH + H+ (R02536, EC 1.2.1.39). Catalysed by phenylacetaldehyde dehydrogenase: Spro_0985.
- Benzoylacetyl-CoA <=> Benzoyl-CoA. Benzoylacetyl-CoA + CoA <=> Benzoyl-CoA + Acetyl-CoA (R05506, EC 2.3.1.16). Catalysed by acetyl-CoA acyltransferase: Spro_4857, Spro_0260, Spro_3379.
- Phenylpropanoate <=> cis-3-(Carboxy-ethyl)-3,5-cyclo-hexadiene-1,2-diol. Phenylpropanoate + Oxygen + NADH + H+ <=> cis-3-(Carboxy-ethyl)-3,5-cyclo-hexadiene-1,2-diol + NAD+ (R06782, EC 1.14.12.19). Catalysed by 3-phenylpropionate/trans-cinnamate dioxygenase ferredoxin reductase component: Spro_3963.
- cis-2-Chloro-4-carboxymethylenebut-2-en-1,4-olide <=> 2-Chloromaleylacetate. cis-2-Chloro-4-carboxymethylenebut-2-en-1,4-olide + H2O <=> 2-Chloromaleylacetate (R05511, EC 3.1.1.45). Catalysed by carboxymethylenebutenolidase: Spro_0243.
- trans-4-Carboxymethylenebut-2-en-4-olide <=> 2-Maleylacetate. trans-4-Carboxymethylenebut-2-en-4-olide + H2O <=> 2-Maleylacetate (R06838, EC 3.1.1.45). Catalysed by carboxymethylenebutenolidase: Spro_0243.
- Urea-1-carboxylate <=> CO2. Urea-1-carboxylate + H2O <=> 2 CO2 + 2 Ammonia (R00005, EC 3.5.1.54). Catalysed by allophanate hydrolase: Spro_1418.
- D-Mannonate <=> 2-Dehydro-3-deoxy-D-gluconate. D-Mannonate <=> 2-Dehydro-3-deoxy-D-gluconate + H2O (R05606, EC 4.2.1.8). Catalysed by mannonate dehydratase: Spro_3238; mannonate dehydratase: Spro_3563.
- 2,5-Dichloro-carboxymethylenebut-2-en-4-olide <=> 2,5-Dichloro-4-oxohex-2-enedioate. 2,5-Dichloro-carboxymethylenebut-2-en-4-olide + H2O <=> 2,5-Dichloro-4-oxohex-2-enedioate (R06835, EC 3.1.1.45). Catalysed by carboxymethylenebutenolidase: Spro_0243.
- 1-Hydroxymethylnaphthalene <=> 1-Naphthaldehyde. 1-Hydroxymethylnaphthalene + NAD+ <=> 1-Naphthaldehyde + NADH + H+ (R06917, EC 1.1.1.1). Catalysed by S-(hydroxymethyl)glutathione dehydrogenase / alcohol dehydrogenase: Spro_1557; acetaldehyde dehydrogenase / alcohol dehydrogenase: Spro_2704; alcohol dehydrogenase, propanol-preferring: Spro_2403; alcohol dehydrogenase: Spro_3658.
- (2-Naphthyl)methanol <=> 2-Naphthaldehyde. (2-Naphthyl)methanol + NAD+ <=> 2-Naphthaldehyde + NADH + H+ (R06927, EC 1.1.1.1). Catalysed by S-(hydroxymethyl)glutathione dehydrogenase / alcohol dehydrogenase: Spro_1557; acetaldehyde dehydrogenase / alcohol dehydrogenase: Spro_2704; alcohol dehydrogenase, propanol-preferring: Spro_2403; alcohol dehydrogenase: Spro_3658.
- 2-Phenylacetamide <=> Phenylacetic acid. 2-Phenylacetamide + H2O <=> Phenylacetic acid + Ammonia (R02540, EC 3.5.1.4). Catalysed by amidase: Spro_4710.
- Benzamide <=> Benzoate. Benzamide + H2O <=> Benzoate + Ammonia (R05590, EC 3.5.1.4). Catalysed by amidase: Spro_4710.
- Trinitrotoluene <=> 4-Hydroxylamino-2,6-dinitrotoluene. Trinitrotoluene + 2 NADPH + 2 H+ <=> 4-Hydroxylamino-2,6-dinitrotoluene + 2 NADP+ + H2O (R08014, EC 1.-.-.-). Catalysed by N-ethylmaleimide reductase: Spro_1172, Spro_2202.
- Trinitrotoluene <=> 4-Hydroxylamino-2,6-dinitrotoluene. Trinitrotoluene + 2 NADH + 2 H+ <=> 4-Hydroxylamino-2,6-dinitrotoluene + 2 NAD+ + H2O (R08017, EC 1.-.-.-). Catalysed by N-ethylmaleimide reductase: Spro_1172, Spro_2202.
- Trinitrotoluene <=> 2-Hydroxylamino-4,6-dinitrotoluene. Trinitrotoluene + 2 NADH + 2 H+ <=> 2-Hydroxylamino-4,6-dinitrotoluene + 2 NAD+ + H2O (R08042, EC 1.-.-.-). Catalysed by N-ethylmaleimide reductase: Spro_1172, Spro_2202.
- 5-Fluoromuconolactone <=> 2-Maleylacetate. 5-Fluoromuconolactone + H2O <=> 2-Maleylacetate + Hydrofluoric acid (R08120, EC 3.1.1.45). Catalysed by carboxymethylenebutenolidase: Spro_0243.
- 4-Fluoromuconolactone <=> 2-Maleylacetate. 4-Fluoromuconolactone + H2O <=> 2-Maleylacetate + Hydrofluoric acid (R08121, EC 3.1.1.45). Catalysed by carboxymethylenebutenolidase: Spro_0243.
- L-Fucono-1,5-lactone <=> L-Fuconate. L-Fucono-1,5-lactone + H2O <=> L-Fuconate (R10689, EC 3.1.1.120). Catalysed by L-fucono-1,5-lactonase: Spro_0641.
- L-Fuconate <=> 2-Dehydro-3-deoxy-L-fuconate. L-Fuconate <=> 2-Dehydro-3-deoxy-L-fuconate + H2O (R03688, EC 4.2.1.68). Catalysed by L-fuconate dehydratase: Spro_0640.
- 2-Dehydro-3-deoxy-L-fuconate <=> 2,4-Diketo-3-deoxy-L-fuconate. 2-Dehydro-3-deoxy-L-fuconate + NAD+ <=> 2,4-Diketo-3-deoxy-L-fuconate + NADH + H+ (R10690, EC 1.1.1.434). Catalysed by 2-dehydro-3-deoxy-L-fuconate 4-dehydrogenase: Spro_0638.
- 2,3,5-Trichlorodienelactone <=> 2,3,5-Trichloromaleylacetate. 2,3,5-Trichlorodienelactone + H2O <=> 2,3,5-Trichloromaleylacetate (R09136, EC 3.1.1.45). Catalysed by carboxymethylenebutenolidase: Spro_0243.
- 3-Chloro-2-methyldienelactone <=> 3-Chloro-2-methylmaleylacetate. 3-Chloro-2-methyldienelactone + H2O <=> 3-Chloro-2-methylmaleylacetate (R09220, EC 3.1.1.45). Catalysed by carboxymethylenebutenolidase: Spro_0243.
- 2-Chloro-5-methyl-cis-dienelactone <=> 2-Chloro-5-methylmaleylacetate. 2-Chloro-5-methyl-cis-dienelactone + H2O <=> 2-Chloro-5-methylmaleylacetate (R09222, EC 3.1.1.45). Catalysed by carboxymethylenebutenolidase: Spro_0243.
- Gallate <=> (1E)-4-Oxobut-1-ene-1,2,4-tricarboxylate. Gallate + Oxygen <=> (1E)-4-Oxobut-1-ene-1,2,4-tricarboxylate (R09565, EC 1.13.11.57). Catalysed by gallate dioxygenase: Spro_2096.
- Ethanol <=> Acetaldehyde. Ethanol + Ubiquinone <=> Acetaldehyde + Ubiquinol (R09479, EC 1.1.5.5). Catalysed by alcohol dehydrogenase (quinone), cytochrome c subunit: Spro_2138.
- 1D-chiro-Inositol <=> 1-Keto-D-chiro-inositol. 1D-chiro-Inositol + NAD+ <=> 1-Keto-D-chiro-inositol + NADH + H+ (R09951, EC 1.1.1.369). Catalysed by myo-inositol 2-dehydrogenase / D-chiro-inositol 1-dehydrogenase: Spro_2393, Spro_4658.
- 1-Keto-D-chiro-inositol <=> 2,4,6/3,5-Pentahydroxycyclohexanone (R09952, EC 5.3.99.11). Catalysed by 2-keto-myo-inositol isomerase: Spro_4665.
- Methanesulfonic acid <=> Sulfite. Methanesulfonic acid + Reduced FMN + Oxygen <=> FMN + Sulfite + H2O + Formaldehyde (R10206, EC 1.14.14.34, 1.14.14.5). Catalysed by FMN reductase: Spro_1739; alkanesulfonate monooxygenase: Spro_1737.
- Oxamate <=> Ammonia + Oxalate. Oxamate + H2O <=> Oxalate + Ammonia (R11617, EC 3.5.1.126). Catalysed by oxamate amidohydrolase: Spro_0930.
- beta-L-Fucopyranose <=> L-Fucono-1,5-lactone. beta-L-Fucopyranose + NADP+ <=> L-Fucono-1,5-lactone + NADPH + H+ (R13105, EC 1.1.1.435). Catalysed by L-fucose dehydrogenase: Spro_0642.
- 3,24-Dioxocholest-4-en-26-oyl-CoA <=> 3-Oxochol-4-en-24-oyl-CoA. 3,24-Dioxocholest-4-en-26-oyl-CoA + CoA <=> 3-Oxochol-4-en-24-oyl-CoA + Propanoyl-CoA (R13467, EC 2.3.1.16). Catalysed by acetyl-CoA acyltransferase: Spro_4857, Spro_0260, Spro_3379.
- 3,22-Dioxochol-4-en-24-oyl-CoA <=> 3-Oxopregnene-20-carboxyl-CoA. 3,22-Dioxochol-4-en-24-oyl-CoA + CoA <=> 3-Oxopregnene-20-carboxyl-CoA + Acetyl-CoA (R13471, EC 2.3.1.16). Catalysed by acetyl-CoA acyltransferase: Spro_4857, Spro_0260, Spro_3379.
- 3-[(3aS,4S,5R,7aS)-5-Hydroxy-7a-methyl-1-oxooctahydro-1H-inden-4-yl]-3-oxopropanoyl-CoA <=> (3aS,4S,5R,7aS)-5-Hydroxy-7a-methyl-1-oxooctahydro-1H-indene-4-carboxyl-CoA + Acetyl-CoA. 3-[(3aS,4S,5R,7aS)-5-Hydroxy-7a-methyl-1-oxooctahydro-1H-inden-4-yl]-3-oxopropanoyl-CoA + CoA <=> (3aS,4S,5R,7aS)-5-Hydroxy-7a-methyl-1-oxooctahydro-1H-indene-4-carboxyl-CoA + Acetyl-CoA (R13479, EC 2.3.1.16). Catalysed by acetyl-CoA acyltransferase: Spro_4857, Spro_0260, Spro_3379.
- 9-Carboxy-6-methyl-3,7-dioxononanoyl-CoA <=> 7-Carboxy-4-methyl-5-oxoheptanoyl-CoA. 9-Carboxy-6-methyl-3,7-dioxononanoyl-CoA + CoA <=> 7-Carboxy-4-methyl-5-oxoheptanoyl-CoA + Acetyl-CoA (R13483, EC 2.3.1.16). Catalysed by acetyl-CoA acyltransferase: Spro_4857, Spro_0260, Spro_3379.
- Guanidine <=> Carboxyguanidine. ATP + Guanidine + HCO3- <=> ADP + Orthophosphate + Carboxyguanidine (R13626, EC 6.3.4.26). Catalysed by urea/guanidine carboxylase: Spro_1419.

Other genes on the map
- Spro_3232: NapC/NirT cytochrome c domain protein [K03532]
- Spro_4219: NapC/NirT cytochrome c domain protein [K03532]
- Spro_4217: cytoplasmic chaperone TorD family protein [K03533]
- Spro_3622: ferredoxin, 2Fe-2S type, ISC system [K04755]

Modules complete in this genome
- Pentose phosphate pathway (Pentose phosphate cycle) (M00004)
- Pentose phosphate pathway, oxidative phase, glucose-6P => ribulose-5P (M00006)
- Pentose phosphate pathway, non-oxidative phase, fructose-6P => ribose-5P (M00007)
- Entner-Doudoroff pathway, glucose-6P => glyceraldehyde-3P + pyruvate (M00008)
- Assimilatory sulfate reduction, sulfate => H2S (M00176)
- Homoprotocatechuate degradation, homoprotocatechuate => 2-oxohept-3-enedioate (M00533)
- Assimilatory nitrate reduction, nitrate => ammonia (M00531)
- Dissimilatory nitrate reduction, nitrate => ammonia (M00530)
- Nicotinate degradation, nicotinate => fumarate (M00622)
- Phosphate acetyltransferase-acetate kinase pathway, acetyl-CoA => acetate (M00579)
- CAM (Crassulacean acid metabolism), dark (M00168)
- Phenylacetate degradation, phenylaxetate => acetyl-CoA/succinyl-CoA (M00878)
